One subsystem of AGORA2 Escherichia coli 2871950, a genome-scale metabolic model of Escherichia coli 2871950, version 2.01: 19 reactions and 12 genes.

1. 8-amino-7-oxononanoate synthase, EC 2.3.1.47
   L-alanine + proton + Pimeloyl-CoA <-> 8-Amino-7-oxononanoate + Carbon dioxide + Coenzyme A  (cytosol)

2. adenosylmethionine-8-amino-7-oxononanoate transaminase, EC 2.6.1.62
   8-Amino-7-oxononanoate + S-Adenosyl-L-methionine <-> S-Adenosyl-4-methylthio-2-oxobutanoate + 7,8-Diaminononanoate  (cytosol)
   Genes: 1116032.3.764.peg

3. dethiobiotin synthase, EC 6.3.3.3
   ATP + Carbon dioxide + 7,8-Diaminononanoate -> ADP + Dethiobiotin + 3 proton + hydrogenphosphate  (cytosol)
   Genes: 1116032.3.1686.peg or 1116032.3.768.peg

4. Biotin synthase, EC 2.8.1.6
   S-Adenosyl-L-methionine + Dethiobiotin + Sulfur -> Biotin + 5-Deoxyadenosine + proton + L-methionine  (cytosol)
   Genes: 1116032.3.765.peg

5. Biotin-amide amidohydrolase
   Biotin amide + Water <-> Biotin + Ammonium  (cytosol)
   Genes: WP_001298964.1 or EC2871950_RS22490

6. Biotin sulfoxide reductase, EC 1.-.-.-
   d-biotin d-sulfoxide + proton + Nicotinamide adenine dinucleotide - reduced -> Biotin + Water + Nicotinamide adenine dinucleotide  (cytosol)
   Genes: EC2871950_RS20100

7. Biotin sulfoxide reductase, EC 1.-.-.-
   d-biotin d-sulfoxide + proton + Nicotinamide adenine dinucleotide phosphate - reduced -> Biotin + Water + Nicotinamide adenine dinucleotide phosphate  (cytosol)
   Genes: EC2871950_RS20100

8. biotin-carboxyl-carrier-protein:carbon-dioxide ligase (ADP-forming)
   Holocarboxylase (biotin covalent bound to Lys residue of apoC) + ATP + Bicarbonate -> ADP + Carboxybiotin-carboxyl-carrier protein + proton + hydrogenphosphate  (cytosol)
   Genes: (EC2871950_RS18595 and unknown gene and EC2871950_RS22575 and EC2871950_RS18600) or WP_001645009.1

9. Biotinidase (Biotin), EC 3.5.1.12
   Biocytin + Water -> Biotin + L-lysine  (cytosol)
   Genes: EC2871950_RS22490 or WP_001298964.1

10. Malonyl-CoA methyltransferase BioC, EC 2.1.1.197
   S-Adenosyl-L-methionine + Malonyl-CoA -> S-Adenosyl-L-homocysteine + Malonyl-CoA methyl ester  (cytosol)

11. Malonyl-CoA condensation catalyzed by FabH
   proton + Malonyl-[acyl-carrier protein] + Malonyl-CoA methyl ester -> 3-ketoglutaryl-ACP methyl ester + Carbon dioxide + Coenzyme A  (cytosol)

12. 3-ketoacyl-ACP-reductase (FabG)
   3-ketoglutaryl-ACP methyl ester + proton + Nicotinamide adenine dinucleotide phosphate - reduced -> 3-hydroxyglutaryl-ACP methyl ester + Nicotinamide adenine dinucleotide phosphate  (cytosol)

13. 3-hydroxyacyl-ACP-dehydratase (FabZ)
   3-hydroxyglutaryl-ACP methyl ester -> Enoylglutaryl-ACP methyl ester + Water  (cytosol)

14. Enoyl-ACP-reductase (FabI)
   Enoylglutaryl-ACP methyl ester + proton + Nicotinamide adenine dinucleotide phosphate - reduced -> Glutaryl-ACP methyl ester + Nicotinamide adenine dinucleotide phosphate  (cytosol)

15. Glutaryl-ACP condensation catalyzed by FabB or FabF
   Glutaryl-ACP methyl ester + proton + Malonyl-[acyl-carrier protein] -> 3-ketopimeloyl-ACP methyl ester + acyl carrier protein + Carbon dioxide  (cytosol)

16. 3-ketoacyl-ACP-reductase (FabG)
   3-ketopimeloyl-ACP methyl ester + proton + Nicotinamide adenine dinucleotide phosphate - reduced -> 3-hydroxypimeloyl-ACP methyl ester + Nicotinamide adenine dinucleotide phosphate  (cytosol)

17. 3-hydroxyacyl-ACP-dehydratase (FabZ)
   3-hydroxypimeloyl-ACP methyl ester -> Enoylpimeloyl-ACP methyl ester + Water  (cytosol)

18. Enoyl-ACP-reductase (FabI)
   Enoylpimeloyl-ACP methyl ester + proton + Nicotinamide adenine dinucleotide phosphate - reduced -> Nicotinamide adenine dinucleotide phosphate + Pimeloyl-ACP methyl ester  (cytosol)

19. Cleavage of ester from pimeloyl-ACP methyl ester (BioH), EC 3.1.1.85
   Water + Pimeloyl-ACP methyl ester -> proton + methanol + Pimeloyl-ACP  (cytosol)
   Genes: 1116032.3.3835_4.peg

Subsystem: Biotin metabolism